Lactobacillus plantarum strain RI-147 (Tjmoutinho/Lactobacillus): genome-scale metabolic model of Lactiplantibacillus plantarum
File 1590.379.xml in the GitHub repository Tjmoutinho/Lactobacillus.

The model has 1113 reactions, 1162 metabolites and 672 genes. Metabolites by compartment: cytosol 1061, extracellular 101.
The model file names no subsystems; reactions are grouped by the subsystem or pathway that their identifiers have in BiGG, VMH, KEGG or MetaCyc, so a group may be only a fragment of its pathway.

Subsystems (reactions, genes):
- Reactions with no subsystem: 280, 249
- Transport: 108, 117
- Exchange and demand reactions: 102, 0
- Purine metabolism: 46, 40
- Pyrimidine metabolism: 43, 40
- Glycolysis / Gluconeogenesis: 22, 42
- Arginine and proline metabolism: 21, 18
- Glycine, serine and threonine metabolism: 21, 30
- Cysteine and methionine metabolism: 18, 19
- Fatty acid biosynthesis: 18, 5
- Porphyrin and chlorophyll metabolism: 17, 4
- Galactose metabolism: 16, 20
- Amino sugar and nucleotide sugar metabolism: 16, 19
- Phenylalanine, tyrosine and tryptophan biosynthesis: 16, 15
- Histidine metabolism: 15, 15
- Pentose phosphate pathway: 15, 20
- Alanine, aspartate and glutamate metabolism: 14, 19
- Pentose and glucuronate interconversions: 13, 19
- Pantothenate and CoA biosynthesis: 11, 7
- One carbon pool by folate: 11, 7
- Folate biosynthesis: 10, 8
- Glycerophospholipid metabolism: 10, 11
- Terpenoid backbone biosynthesis: 9, 13
- Pyruvate metabolism: 9, 20
- Starch and sucrose metabolism: 8, 13
- Propanoate metabolism: 8, 14
- Riboflavin metabolism: 8, 6
- Thiamine metabolism: 8, 7
- Fructose and mannose metabolism: 8, 10
- Nicotinate and nicotinamide metabolism: 8, 9
- Peptidoglycan biosynthesis: 7, 5
- Lysine biosynthesis: 7, 4
- Vitamin B6 metabolism: 7, 4
- Glyoxylate and dicarboxylate metabolism: 7, 7
- Naphthalene degradation: 7, 6
- Ubiquinone and other terpenoid-quinone biosynthesis: 7, 8
- Primary bile acid biosynthesis: 6, 5
- Anthocyanin biosynthesis: 6, 1
- Glutathione metabolism: 5, 5
- Sphingolipid metabolism: 4, 3
- beta-Alanine metabolism: 4, 4
- Streptomycin biosynthesis: 4, 5
- Atrazine degradation: 4, 3
- Geraniol degradation: 4, 2
- Retinol metabolism: 4, 6
- Glycerolipid metabolism: 4, 9
- Phenylalanine metabolism: 3, 4
- Phosphonate and phosphinate metabolism: 3, 3
- Taurine and hypotaurine metabolism: 3, 6
- Steroid biosynthesis: 3, 1
- Lysine degradation: 3, 2
- Aminobenzoate degradation: 3, 2
- Valine, leucine and isoleucine degradation: 3, 1
- Butanoate metabolism: 3, 2
- superpathway of chorismate metabolism: 3, 2
- Drug metabolism - cytochrome P450: 3, 5
- Carbon fixation in photosynthetic organisms: 3, 5
- Tryptophan metabolism: 3, 2
- D-Glutamine and D-glutamate metabolism: 3, 3
- Limonene and pinene degradation: 2, 1
- Methane metabolism: 2, 5
- Ascorbate and aldarate metabolism: 2, 2
- Inositol phosphate metabolism: 2, 1
- Arachidonic acid metabolism: 2, 1
- Ether lipid metabolism: 2, 1
- Polycyclic aromatic hydrocarbon degradation: 2, 1
- Chloroalkane and chloroalkene degradation: 2, 5
- Fatty Acid Degradation: 2, 5
- D-Alanine metabolism: 2, 2
- Carotenoid biosynthesis: 2, 2
- Glycosphingolipid biosynthesis - ganglio series: 2, 2
- Benzoate degradation: 2, 2
- Zeatin biosynthesis: 2, 1
- Drug metabolism - other enzymes: 2, 2
- Tyrosine metabolism: 2, 10
- Biosynthesis of siderophore group nonribosomal peptides: 1, 1
- S-adenosyl-L-methionine cycle I: 1, 2
- superpathway of purines degradation in plants: 1, 1
- homospermidine biosynthesis: 1, 1
- (aminomethyl)phosphonate degradation: 1, 1
- Tropane, piperidine and pyridine alkaloid biosynthesis: 1, 1
- 2-deoxy-D-glucose 6-phosphate degradation: 1, 1
- pyruvate fermentation to opines: 1, 1
- L-proline biosynthesis II (from arginine): 1, 4
- poly(ribitol phosphate) wall teichoic acid biosynthesis I (B. subtilis): 1, 1
- fructan biosynthesis: 1, 2
- glycerol degradation I: 1, 6
- citrate lyase activation: 1, 1
- Clavulanic acid biosynthesis: 1, 2
- Synthesis and degradation of ketone bodies: 1, 1
- Lipoic acid metabolism: 1, 2
- succinoglycan biosynthesis: 1, 2
- Flavone and flavonol biosynthesis: 1, 3
- rubber biosynthesis: 1, 1
- Nitrogen metabolism: 1, 1
- sophoraflavanone G biosynthesis: 1, 1
- galactitol degradation: 1, 1
- glycerol degradation V: 1, 4
- heterolactic fermentation: 1, 2
- ATP biosynthesis: 1, 4
- Citrate cycle (TCA cycle): 1, 1
- Lipopolysaccharide biosynthesis: 1, 1
- superpathway of methylglyoxal degradation: 1, 2
- aerobic respiration I (cytochrome c): 1, 1
- dibenzothiophene desulfurization: 1, 3
- lactose degradation II: 1, 1
- Cyanoamino acid metabolism: 1, 1
- ophiobolin F biosynthesis: 1, 3
- Metabolism of xenobiotics by cytochrome P450: 1, 5
- L-methionine salvage from L-homocysteine: 1, 1
- L-lysine biosynthesis V: 1, 1
- Sesquiterpenoid and triterpenoid biosynthesis: 1, 1
- Styrene degradation: 1, 1
- C5-Branched dibasic acid metabolism: 1, 1
- sedoheptulose bisphosphate bypass: 1, 3
- pentose phosphate pathway (oxidative branch) I: 1, 1
- superpathway of pentose and pentitol degradation: 1, 1
- L-leucine degradation I: 1, 0
- enterobacterial common antigen biosynthesis: 1, 0
- superpathway of ergosterol biosynthesis I: 1, 0
- L-isoleucine degradation I: 1, 0

Biomass reaction GramPositiveBiomass auto biomass: 41.2914 ATP + 0.00793966 NAD + 0.00793966 NADP + 0.00793966 CoA + 0.00793966 FAD + 0.00793966 Pyridoxal phosphate + 0.00793966 S-Adenosyl-L-methionine + 0.261005 L-Glutamate + 0.00793966 Heme + 0.00793966 Mn2+ + 0.409331 Glycine + 0.00793966 Zn2+ + 0.267561 L-Alanine + 0.0424026 GTP + 0.323695 L-Lysine + 0.148326 L-Aspartate + 0.00793966 GSH + 0.00793966 Sulfate + 0.193398 L-Arginine + 0.0261242 CTP + 0.261005 L-Glutamine + 0.216753 L-Serine + 0.00793966 TPP + 0.00793966 Cu2+ + 0.113498 L-Methionine + 0.0282247 UTP + 0.00793966 Ca2+ + 0.0544956 L-Tryptophan + 0.176189 L-Phenylalanine + 41.257 H+ + 0.11104 L-Tyrosine + 0.056954 L-Cysteine + 0.00793966 Tetrahydrofolate + 0.00793966 Cl- + 0.34746 L-Leucine + 0.0149586 dATP + 0.00793966 Putrescine + 0.0819482 L-Histidine + 0.161028 L-Proline + 0.148326 L-Asparagine + 0.00793966 Co2+ + 0.307716 L-Valine + 0.186842 L-Threonine + 0.00793966 Calomide + 0.00793966 10-Formyltetrahydrofolate + 0.00793966 K+ + 0.00793966 Riboflavin + 0.0119164 dGTP + 0.00793966 Mg + 0.00793966 Spermidine + 0.270429 L-Isoleucine + 0.00793966 5-Methyltetrahydrofolate + 0.0119164 dCTP + 0.0149586 TTP + 0.00793966 Siroheme + 0.00180606 Bactoprenyl diphosphate + 0.00793966 Fe2+ + 0.00793966 fe3 + 0.00180606 tcam + 0.00793966 ACP + 0.00793966 2-Demethylmenaquinone 8 + 0.00793966 Menaquinone 8 + 0.00858713 phosphatidylethanolamine dioctadecanoyl + 0.00858713 Phosphatidylglycerol dioctadecanoyl + 0.00793966 Ubiquinone-8 + 0.00180606 Peptidoglycan polymer (n subunits) + 0.00180606 glycerol teichoic acid (n=45), linked, unsubstituted + 0.00180606 glycerol teichoic acid (n=45), linked, D-ala substituted + 0.00180606 glycerol teichoic acid (n=45), linked, glucose substituted + 0.00858713 Diisoheptadecanoylphosphatidylethanolamine + 0.00858713 Dianteisoheptadecanoylphosphatidylethanolamine + 0.00858713 Diisoheptadecanoylphosphatidylglycerol + 0.00858713 Dianteisoheptadecanoylphosphatidylglycerol + 0.00180606 Stearoyllipoteichoic acid (n=24), linked, unsubstituted + 0.00180606 Isoheptadecanoyllipoteichoic acid (n=24), linked, unsubstituted + 0.00180606 Anteisoheptadecanoyllipoteichoic acid (n=24), linked, unsubstituted + 0.00180606 Stearoyllipoteichoic acid (n=24), linked, glucose substituted + 0.00180606 Isoheptadecanoyllipoteichoic acid (n=24), linked, glucose substituted + 0.00180606 Anteisoheptadecanoyllipoteichoic acid (n=24), linked, glucose substituted + 0.00180606 Stearoyllipoteichoic acid (n=24), linked, N-acetyl-D-glucosamine + 0.00180606 Isoheptadecanoyllipoteichoic acid (n=24), linked, N-acetyl-D-glucosamine + 0.00180606 Anteisoheptadecanoyllipoteichoic acid (n=24), linked, N-acetyl-D-glucosamine + 0.00180606 Stearoyllipoteichoic acid (n=24), linked, D-alanine substituted + 0.00180606 Isoheptadecanoyllipoteichoic acid (n=24), linked, D-alanine substituted + 0.00180606 Anteisoheptadecanoyllipoteichoic acid (n=24), linked, D-alanine substituted + 0.00858713 Stearoylcardiolipin (B. subtilis) + 0.00858713 Isoheptadecanoylcardiolipin (B. subtilis) + 0.00858713 Anteisoheptadecanoylcardiolipin (B. subtilis) + Protein biosynthesis + DNA replication + RNA transcription => 45.354 H2O + 41.257 ADP + 41.2491 Phosphate + 0.184896 PPi + 0.00793966 Dimethylbenzimidazole + 0.00793966 Cobinamide + Biomass + 0.00793966 apo-ACP + 0.00722423 Peptidoglycan polymer (n-1 subunits)